bin30.fa_assembly.RAST.mdl (vicru93/Community-scale-metabolic-modelling-in-AD): Pyruvate metabolism
Organism: an organism or community that the file does not name
5 reactions and 7 genes.
The model file names no subsystems; reactions are grouped by the subsystem or pathway that their identifiers have in BiGG, VMH, KEGG or MetaCyc, so a group may be only a fragment of its pathway.

- H2O + NAD + L-Lactaldehyde <-> NADH + 2 H+ + L-Lactate in the cytosol. (S)-lactaldehyde:NAD+ oxidoreductase (EC 1.2.1.21, 1.2.1.-, 1.2.1.22), encoded by bin30.fa_assembly.RAST.CDS.975 and bin30.fa_assembly.RAST.CDS.975_mRNA.
- 2 Cytochrome c3+ + L-Lactate <-> Pyruvate + 2 H+ + 2 Cytochrome c2+ in the cytosol. (S)-Lactate:ferricytochrome-c 2-oxidoreductase (EC 1.1.2.3), encoded by bin30.fa_assembly.RAST.CDS.957.
- H2O + ATP + Pyruvate -> Phosphate + AMP + Phosphoenolpyruvate + 3 H+ in the cytosol. ATP:pyruvate,water phosphotransferase (EC 2.7.9.2), encoded by bin30.fa_assembly.RAST.CDS.623_mRNA and bin30.fa_assembly.RAST.CDS.623.
- H2O + CO2 + Phosphoenolpyruvate -> Phosphate + Oxaloacetate + H+ in the cytosol. phosphate:oxaloacetate carboxy-lyase (adding phosphate;phosphoenolpyruvate-forming) (EC 4.1.1.31), no gene assigned.
- CoA + Pyruvate -> Acetyl-CoA + Formate in the cytosol. Acetyl-CoA:formate C-acetyltransferase (EC 2.3.1.54), encoded by bin30.fa_assembly.RAST.CDS.314_mRNA and bin30.fa_assembly.RAST.CDS.314.